Pyruvate metabolism in Clostridium celatum DSM 1785
Subsystem of AGORA 1.03 Clostridium celatum DSM 1785, a genome-scale metabolic model of Clostridium celatum DSM 1785. It holds 23 reactions and 30 genes.

reaction | equation | compartment | EC | gene rule | PMID
AACGLYDH: aldehyde dehydrogenase (aminoacetaldehyde, nad[c]) | Aminoacetaldehyde + H2O + NAD+ ⇌ Glycine + 2 H+ + NADH | cytosol | - | g.32222.CDS.462 or g.32222.CDS.607 | -
ALCD19: alcohol dehydrogenase (glycerol) | D-Glyceraldehyde + H+ + NADH ⇌ Glycerol + NAD+ | cytosol | 1.1.1.21, 1.1.1.72 | g.32222.CDS.3197 or g.32222.CDS.1289 | -
ALCD4: alcohol dehydrogenase (butanol) | butanol + NAD+ ⇌ Butanal + H+ + NADH | cytosol | 1.1.1, 1.1.1.- | g.32222.CDS.2402 | -
LACLi: S lactate acetaldehyde lyase formate forming, irreversible | (S)-lactate → acetaldehyde + Formate | cytosol | - | g.32222.CDS.3315 | -
ACALD: acetaldehyde dehydrogenase (acetylating) | acetaldehyde + CoA + NAD+ ⇌ Acetyl-CoA + H+ + NADH | cytosol | 1.2.1.10 | g.32222.CDS.3197 or g.32222.CDS.1289 | -
ACCOACL: Acetyl-CoA:carbon-dioxide ligase (ADP-forming) | Acetyl-CoA + Carboxybiotin-carboxyl-carrier protein → Holocarboxylase (biotin covalent bound to Lys residue of apoC) + Malonyl-CoA | cytosol | - | (g.32222.CDS.3074 or g.32222.CDS.3393) and (g.32222.CDS.3239) | -
POR4: Pyruvate-flavodoxin oxidoreductase (EC 1.2.7.-) | Acetyl-CoA + CO2 + Reduced ferredoxin ⇌ CoA + Oxidized ferredoxin + H+ + pyruvate | cytosol | - | g.32222.CDS.2214 or g.32222.CDS.2603 or g.32222.CDS.331 | -
LDH_D: D-Lactate Dehydrogenase | (R)-lactate + NAD+ ⇌ H+ + NADH + pyruvate | cytosol | 1.1.1.28 | ((g.32222.CDS.3027)) or ((g.32222.CDS.3027)) | -
PFL: pyruvate formate lyase | CoA + pyruvate → Acetyl-CoA + Formate | cytosol | 2.3.1.54 | ((g.32222.CDS.2680 or g.32222.CDS.1459)) or ((g.32222.CDS.2381 or g.32222.CDS.1595)) | -
PTAr: phosphotransacetylase | Acetyl-CoA + phosphate ⇌ Acetyl phosphate + CoA | cytosol | 2.3.1.8 | g.32222.CDS.1461 | -
ACKr: acetate kinase | acetate + ATP ⇌ Acetyl phosphate + ADP | cytosol | 2.7.2.1, 2.7.2.15 | g.32222.CDS.423 or g.32222.CDS.1065 | -
ACYP_2: acylphosphatase (2) | Acetyl phosphate + H2O → acetate + H+ + phosphate | cytosol | 3.6.1.7 | g.32222.CDS.2488 | -
PPIACPT: Pyrophosphate:acetate phosphotransferase | acetate + Diphosphate → Acetyl phosphate + phosphate | cytosol | - | g.32222.CDS.696 | -
L_LACD: L-Lactate dehydrogenase, irreversible | 2 Ferricytochrome c + (S)-lactate → 2 Ferrocytochrome C + 2 H+ + pyruvate | cytosol | - | g.32222.CDS.2070 or g.32222.CDS.262 or g.32222.CDS.2041 | -
L_LACD2: L-Lactate dehydrogenase (ubiquinone) | (S)-lactate + Ubiquinone-8 → pyruvate + Ubiquinol-8 | cytosol | 1.1.2.3 | g.32222.CDS.2070 or g.32222.CDS.262 or g.32222.CDS.2041 | -
L_LACD3: L-Lactate dehydrogenase (menaquinone) | (S)-lactate + Menaquinone 8 → Menaquinol 8 + pyruvate | cytosol | 1.1.2.3 | g.32222.CDS.2041 or g.32222.CDS.2070 or g.32222.CDS.262 | -
ME2: Malic Enzyme (NADP) | (S)-malate(2-) + NADP+ → CO2 + NADPH + pyruvate | cytosol | 1.1.1.40 | g.32222.CDS.233 | -
MGSA: Methylglyoxal Synthase | Dihydroxyacetone phosphate → methylglyoxal + phosphate | cytosol | 4.2.3.3 | g.32222.CDS.1823 | -
LGTHL: Lactoylglutathione Lyase | Reduced glutathione + methylglyoxal → (R)-S-lactoylglutathionate(1-) | cytosol | 4.4.1.5 | g.32222.CDS.1643 | -
GLYOX: Hydroxyacylglutathione Hydrolase | H2O + (R)-S-lactoylglutathionate(1-) → Reduced glutathione + H+ + (R)-lactate | cytosol | 3.1.2.6 | g.32222.CDS.2472 | -
D_LACD: D-Lactate dehydrogenase irreversible | 2 Ferricytochrome c + (R)-lactate → 2 Ferrocytochrome C + 2 H+ + pyruvate | cytosol | - | g.32222.CDS.3027 | -
LDH_D2: D-lactate dehydrogenase | (R)-lactate + Ubiquinone-8 → pyruvate + Ubiquinol-8 | cytosol | - | g.32222.CDS.3027 | -
PPCr: phosphoenolpyruvate carboxylase, reversible | H+ + Oxaloacetate + phosphate ⇌ CO2 + H2O + Phosphoenolpyruvate | cytosol | - | g.32222.CDS.231 | -

Genes: g.32222.CDS.462, g.32222.CDS.607, g.32222.CDS.3197, g.32222.CDS.1289, g.32222.CDS.3074, g.32222.CDS.3393, g.32222.CDS.3239, g.32222.CDS.423, g.32222.CDS.1065, g.32222.CDS.2488, g.32222.CDS.2402, g.32222.CDS.3027, g.32222.CDS.2472, g.32222.CDS.3315, g.32222.CDS.1643, g.32222.CDS.2070, g.32222.CDS.262, g.32222.CDS.2041, g.32222.CDS.233, g.32222.CDS.1823, g.32222.CDS.2680, g.32222.CDS.1459, g.32222.CDS.2381, g.32222.CDS.1595, g.32222.CDS.2214, g.32222.CDS.2603, g.32222.CDS.331, g.32222.CDS.231, g.32222.CDS.696, g.32222.CDS.1461